AGORA2 Escherichia coli 536: Transport, periplasmatic (part 6 of 6)
Organism: Escherichia coli 536
1143 reactions.

- D-serine [extracellular space] <=> D-serine [periplasm]. D-serine diffusion extracellular to periplasm, no gene assigned.
- proton [periplasm] + D-serine [periplasm] <=> proton [cytosol] + D-serine [cytosol]. d_Serine transport via proton symport, periplasmatic, no gene assigned.
- L-serine [extracellular space] <=> L-serine [periplasm]. L-serine diffusion extracellular to periplasm, no gene assigned.
- proton [periplasm] + L-serine [periplasm] => proton [cytosol] + L-serine [cytosol]. Major Facilitator (Mfs) Tcdb:2.A.18.8.1, periplasmatic, no gene assigned.
- L-serine [periplasm] <=> L-serine [cytosol]. Major Facilitator (Mfs) Tcdb:2.A.1.44.1, periplasmatic, no gene assigned.
- Nw 1689 Acyl Glucuronide [extracellular space] <=> Nw 1689 Acyl Glucuronide [periplasm]. Nw 1689 Acyl Glucuronide diffusion extracellular to periplasm, no gene assigned.
- proton [periplasm] + Nw 1689 Acyl Glucuronide [periplasm] => proton [cytosol] + Nw 1689 Acyl Glucuronide [cytosol]. Glucuronate transport in via proton symport Nw 1689 Acyl Glucuronide, periplasmatic, no gene assigned.
- Nw 1689 (N-Dealkylated Safinamide) [cytosol] => Nw 1689 (N-Dealkylated Safinamide) [periplasm]. beta-glucuronidase reaction product export Nw 1689 (N-Dealkylated Safinamide), periplasmatic, no gene assigned.
- Nw 1689 (N-Dealkylated Safinamide) [extracellular space] <=> Nw 1689 (N-Dealkylated Safinamide) [periplasm]. Nw 1689 (N-Dealkylated Safinamide) diffusion extracellular to periplasm, no gene assigned.
- Sulfathiazole Glucuronide [extracellular space] <=> Sulfathiazole Glucuronide [periplasm]. Sulfathiazole Glucuronide diffusion extracellular to periplasm, no gene assigned.
- proton [periplasm] + Sulfathiazole Glucuronide [periplasm] => proton [cytosol] + Sulfathiazole Glucuronide [cytosol]. Glucuronate transport in via proton symport Sulfathiazole Glucuronide, periplasmatic, no gene assigned.
- Sulfathiazole [cytosol] => Sulfathiazole [periplasm]. beta-glucuronidase reaction product export Sulfathiazole, periplasmatic, no gene assigned.
- Sulfathiazole [extracellular space] <=> Sulfathiazole [periplasm]. Sulfathiazole diffusion extracellular to periplasm, no gene assigned.
- Siroheme [extracellular space] <=> Siroheme [periplasm]. Siroheme diffusion extracellular to periplasm, no gene assigned.
- ATP [cytosol] + Water [cytosol] + Siroheme [periplasm] => ADP [cytosol] + proton [cytosol] + hydrogenphosphate [cytosol] + Siroheme [cytosol]. Siroheme transport via ABC system, periplasmatic, no gene assigned.
- simvastatin-acyl-glucuronide [extracellular space] <=> simvastatin-acyl-glucuronide [periplasm]. simvastatin-acyl-glucuronide diffusion extracellular to periplasm, no gene assigned.
- proton [periplasm] + simvastatin-acyl-glucuronide [periplasm] => proton [cytosol] + simvastatin-acyl-glucuronide [cytosol]. Glucuronate transport in via proton symport simvastatin-acyl-glucuronide, periplasmatic, no gene assigned.
- 2-Sulfamoylacetylphenol Glucuronide [extracellular space] <=> 2-Sulfamoylacetylphenol Glucuronide [periplasm]. 2-Sulfamoylacetylphenol Glucuronide diffusion extracellular to periplasm, no gene assigned.
- proton [periplasm] + 2-Sulfamoylacetylphenol Glucuronide [periplasm] => proton [cytosol] + 2-Sulfamoylacetylphenol Glucuronide [cytosol]. Glucuronate transport in via proton symport 2-Sulfamoylacetylphenol Glucuronide, periplasmatic, no gene assigned.
- 2-Sulfamoylacetylphenol [cytosol] => 2-Sulfamoylacetylphenol [periplasm]. beta-glucuronidase reaction product export 2-Sulfamoylacetylphenol, periplasmatic, no gene assigned.
- 2-Sulfamoylacetylphenol [extracellular space] <=> 2-Sulfamoylacetylphenol [periplasm]. 2-Sulfamoylacetylphenol diffusion extracellular to periplasm, no gene assigned.
- simvastatin dihydroxy acid form [cytosol] => simvastatin dihydroxy acid form [periplasm]. beta-glucuronidase reaction product export simvastatin dihydroxy acid form, periplasmatic, no gene assigned.
- simvastatin dihydroxy acid form [extracellular space] <=> simvastatin dihydroxy acid form [periplasm]. simvastatin dihydroxy acid form diffusion extracellular to periplasm, no gene assigned.
- SN38 glucuronide [extracellular space] <=> SN38 glucuronide [periplasm]. SN38 glucuronide diffusion extracellular to periplasm, no gene assigned.
- proton [periplasm] + SN38 glucuronide [periplasm] => proton [cytosol] + SN38 glucuronide [cytosol]. Glucuronate transport in via proton symport SN38 glucuronide, periplasmatic, no gene assigned.
- SN-38 [cytosol] => SN-38 [periplasm]. beta-glucuronidase reaction product export SN-38 (active metabolite of irinotecan), periplasmatic, no gene assigned.
- SN-38 [extracellular space] <=> SN-38 [periplasm]. SN-38 diffusion extracellular to periplasm, no gene assigned.
- sulfate [extracellular space] <=> sulfate [periplasm]. sulfate diffusion extracellular to periplasm, no gene assigned.
- proton [periplasm] + sulfate [periplasm] <=> proton [cytosol] + sulfate [cytosol]. sulfate transport in via proton symport, periplasmatic, no gene assigned.
- ATP [cytosol] + Water [cytosol] + sulfate [periplasm] => ADP [cytosol] + proton [cytosol] + hydrogenphosphate [cytosol] + sulfate [cytosol]. sulfate transport via ABC system, periplasmatic (EC 3.6.3.25), no gene assigned.
- Spermidine [extracellular space] <=> Spermidine [periplasm]. Spermidine diffusion extracellular to periplasm, no gene assigned.
- ATP [cytosol] + Water [cytosol] + Spermidine [periplasm] => ADP [cytosol] + proton [cytosol] + hydrogenphosphate [cytosol] + Spermidine [cytosol]. spermidine transport via ABC system, periplasmatic (EC 3.6.3.31), no gene assigned.
- Spermidine [cytosol] => Spermidine [periplasm]. spermidine excretion (cytosol to extracellular), periplasmatic, no gene assigned.
- Sulfinpyrazone Glucuronide [extracellular space] <=> Sulfinpyrazone Glucuronide [periplasm]. Sulfinpyrazone Glucuronide diffusion extracellular to periplasm, no gene assigned.
- proton [periplasm] + Sulfinpyrazone Glucuronide [periplasm] => proton [cytosol] + Sulfinpyrazone Glucuronide [cytosol]. Glucuronate transport in via proton symport Sulfinpyrazone Glucuronide, periplasmatic, no gene assigned.
- Sulfinpyrazone Sulfone Glucuronide [extracellular space] <=> Sulfinpyrazone Sulfone Glucuronide [periplasm]. Sulfinpyrazone Sulfone Glucuronide diffusion extracellular to periplasm, no gene assigned.
- proton [periplasm] + Sulfinpyrazone Sulfone Glucuronide [periplasm] => proton [cytosol] + Sulfinpyrazone Sulfone Glucuronide [cytosol]. Glucuronate transport in via proton symport Sulfinpyrazone Sulfone Glucuronide, periplasmatic, no gene assigned.
- Sulfinpyrazone Sulfone [cytosol] => Sulfinpyrazone Sulfone [periplasm]. beta-glucuronidase reaction product export Sulfinpyrazone Sulfone, periplasmatic, no gene assigned.
- Sulfinpyrazone Sulfone [extracellular space] <=> Sulfinpyrazone Sulfone [periplasm]. Sulfinpyrazone Sulfone diffusion extracellular to periplasm, no gene assigned.
- Sulfinpyrazone [cytosol] => Sulfinpyrazone [periplasm]. beta-glucuronidase reaction product export Sulfinpyrazone, periplasmatic, no gene assigned.
- Sulfinpyrazone [extracellular space] <=> Sulfinpyrazone [periplasm]. Sulfinpyrazone diffusion extracellular to periplasm, no gene assigned.
- Sitagliptin M3 (Ether Glucuronide Conjugate Of A Hydroxylated Derivative) [extracellular space] <=> Sitagliptin M3 (Ether Glucuronide Conjugate Of A Hydroxylated Derivative) [periplasm]. Sitagliptin M3 (Ether Glucuronide Conjugate Of A Hydroxylated Derivative) diffusion extracellular to periplasm, no gene assigned.
- proton [periplasm] + Sitagliptin M3 (Ether Glucuronide Conjugate Of A Hydroxylated Derivative) [periplasm] => proton [cytosol] + Sitagliptin M3 (Ether Glucuronide Conjugate Of A Hydroxylated Derivative) [cytosol]. Glucuronate transport in via proton symport Sitagliptin M3 (Ether Glucuronide Conjugate Of A Hydroxylated Derivative), periplasm... <Preview truncated at 128 characters>, no gene assigned.
- Sitagliptin M4 (N-Carbomyl Glucuronide Conjugate) [extracellular space] <=> Sitagliptin M4 (N-Carbomyl Glucuronide Conjugate) [periplasm]. Sitagliptin M4 (N-Carbomyl Glucuronide Conjugate) diffusion extracellular to periplasm, no gene assigned.
- proton [periplasm] + Sitagliptin M4 (N-Carbomyl Glucuronide Conjugate) [periplasm] => proton [cytosol] + Sitagliptin M4 (N-Carbomyl Glucuronide Conjugate) [cytosol]. Glucuronate transport in via proton symport Sitagliptin M4 (N-Carbomyl Glucuronide Conjugate), periplasmatic, no gene assigned.
- Sitagliptin [cytosol] => Sitagliptin [periplasm]. beta-glucuronidase reaction product export Sitagliptin, periplasmatic, no gene assigned.
- Sitagliptin [extracellular space] <=> Sitagliptin [periplasm]. Sitagliptin diffusion extracellular to periplasm, no gene assigned.
- Stachyose [extracellular space] <=> Stachyose [periplasm]. Stachyose diffusion extracellular to periplasm, no gene assigned.
- ATP [cytosol] + Water [cytosol] + Stachyose [periplasm] => ADP [cytosol] + proton [cytosol] + hydrogenphosphate [cytosol] + Stachyose [cytosol]. stachyose transport via ABC system (import), periplasmatic, no gene assigned.
- Sucrose [extracellular space] <=> Sucrose [periplasm]. Sucrose diffusion extracellular to periplasm, no gene assigned.
- Phosphoenolpyruvate [cytosol] + Sucrose [periplasm] => Pyruvate [cytosol] + Sucrose 6-phosphate [cytosol]. sucrose transport via PEP:Pyr PTS, periplasmatic, no gene assigned.
- sulfoacetate [extracellular space] <=> sulfoacetate [periplasm]. sulfoacetate diffusion extracellular to periplasm, no gene assigned.
- ATP [cytosol] + Water [cytosol] + sulfoacetate [periplasm] => ADP [cytosol] + proton [cytosol] + hydrogenphosphate [cytosol] + sulfoacetate [cytosol]. sulfoacetate transport via ABC system, periplasmatic, no gene assigned.
- S-4-Hydroxywarfarin Glucuronate [extracellular space] <=> S-4-Hydroxywarfarin Glucuronate [periplasm]. S-4-Hydroxywarfarin Glucuronate diffusion extracellular to periplasm, no gene assigned.
- S-4-Hydroxywarfarin Glucuronate [periplasm] + proton [periplasm] => S-4-Hydroxywarfarin Glucuronate [cytosol] + proton [cytosol]. Glucuronate transport in via proton symport S-4-Hydroxywarfarin Glucuronate, periplasmatic, no gene assigned.
- S-4-Hydroxywarfarin [cytosol] => S-4-Hydroxywarfarin [periplasm]. beta-glucuronidase reaction product export S-4-Hydroxywarfarin, periplasmatic, no gene assigned.
- S-4-Hydroxywarfarin [extracellular space] <=> S-4-Hydroxywarfarin [periplasm]. S-4-Hydroxywarfarin diffusion extracellular to periplasm, no gene assigned.
- S-6-Hydroxywarfarin Glucuronate [extracellular space] <=> S-6-Hydroxywarfarin Glucuronate [periplasm]. S-6-Hydroxywarfarin Glucuronate diffusion extracellular to periplasm, no gene assigned.
- S-6-Hydroxywarfarin Glucuronate [periplasm] + proton [periplasm] => S-6-Hydroxywarfarin Glucuronate [cytosol] + proton [cytosol]. Glucuronate transport in via proton symport S-6-Hydroxywarfarin Glucuronate, periplasmatic, no gene assigned.
- S-6-Hydroxywarfarin [cytosol] => S-6-Hydroxywarfarin [periplasm]. beta-glucuronidase reaction product export S-6-Hydroxywarfarin, periplasmatic, no gene assigned.
- S-6-Hydroxywarfarin [extracellular space] <=> S-6-Hydroxywarfarin [periplasm]. S-6-Hydroxywarfarin diffusion extracellular to periplasm, no gene assigned.
- D-Tagaturonate [extracellular space] <=> D-Tagaturonate [periplasm]. D-Tagaturonate diffusion extracellular to periplasm, no gene assigned.
- ATP [cytosol] + Water [cytosol] + D-Tagaturonate [periplasm] => ADP [cytosol] + proton [cytosol] + hydrogenphosphate [cytosol] + D-Tagaturonate [cytosol]. D-Tagaturonate transport via ABC system, periplasmatic, no gene assigned.
- N-(2-Methyl-3-Chlorophenyl)-Anthranilic Acid [extracellular space] <=> N-(2-Methyl-3-Chlorophenyl)-Anthranilic Acid [periplasm]. N-(2-Methyl-3-Chlorophenyl)-Anthranilic Acid diffusion extracellular to periplasm, no gene assigned.
- proton [periplasm] + N-(2-Methyl-3-Chlorophenyl)-Anthranilic Acid [periplasm] => proton [cytosol] + N-(2-Methyl-3-Chlorophenyl)-Anthranilic Acid [cytosol]. Glucuronate transport in via proton symport N-(2-Methyl-3-Chlorophenyl)-Anthranilic Acid, periplasmatic, no gene assigned.
- Taurine [extracellular space] <=> Taurine [periplasm]. Taurine diffusion extracellular to periplasm, no gene assigned.
- ATP [cytosol] + Water [cytosol] + Taurine [periplasm] => ADP [cytosol] + proton [cytosol] + hydrogenphosphate [cytosol] + Taurine [cytosol]. taurine transport via ABC system, periplasmatic (EC 3.6.3.36), no gene assigned.
- taurocholate [extracellular space] <=> taurocholate [periplasm]. Taurocholate diffusion extracellular to periplasm, no gene assigned.
- taurochenodeoxycholate [extracellular space] <=> taurochenodeoxycholate [periplasm]. taurochenodeoxycholate diffusion extracellular to periplasm, no gene assigned.
- Taurodeoxycholic acid [extracellular space] <=> Taurodeoxycholic acid [periplasm]. Taurodeoxycholic acid diffusion extracellular to periplasm, no gene assigned.
- Troglitazone Glucuronide [extracellular space] <=> Troglitazone Glucuronide [periplasm]. Troglitazone Glucuronide diffusion extracellular to periplasm, no gene assigned.
- proton [periplasm] + Troglitazone Glucuronide [periplasm] => proton [cytosol] + Troglitazone Glucuronide [cytosol]. Glucuronate transport in via proton symport Troglitazone Glucuronide, periplasmatic, no gene assigned.
- Troglitazone [cytosol] => Troglitazone [periplasm]. beta-glucuronidase reaction product export Troglitazone, periplasmatic, no gene assigned.
- Troglitazone [extracellular space] <=> Troglitazone [periplasm]. Troglitazone diffusion extracellular to periplasm, no gene assigned.
- 5,6,7,8-Tetrahydrofolate [cytosol] => 5,6,7,8-Tetrahydrofolate [periplasm]. Tetrahydrofolate secretion, periplasmatic, no gene assigned.
- 5,6,7,8-Tetrahydrofolate [extracellular space] <=> 5,6,7,8-Tetrahydrofolate [periplasm]. 5,6,7,8-Tetrahydrofolate diffusion extracellular to periplasm, no gene assigned.
- Thiamin [extracellular space] <=> Thiamin [periplasm]. Thiamin diffusion extracellular to periplasm, no gene assigned.
- ATP [cytosol] + Water [cytosol] + Thiamin [periplasm] => ADP [cytosol] + proton [cytosol] + hydrogenphosphate [cytosol] + Thiamin [cytosol]. thiamine transport via ABC system, periplasmatic, no gene assigned.
- proton [cytosol] + Thiamin [periplasm] <=> proton [periplasm] + Thiamin [cytosol]. Thiamine Transport in via Proton Antiport, periplasmatic, no gene assigned.
- L-threonine [extracellular space] <=> L-threonine [periplasm]. L-threonine diffusion extracellular to periplasm, no gene assigned.
- proton [periplasm] + L-threonine [periplasm] <=> proton [cytosol] + L-threonine [cytosol]. L-threonine reversible transport via proton symport, periplasmatic, no gene assigned.
- thiomethyl-sulphoxide-conjugate-acetaminophen [cytosol] => thiomethyl-sulphoxide-conjugate-acetaminophen [periplasm]. beta-glucuronidase reaction product export thiomethyl-sulphoxide-conjugate-acetaminophen, periplasmatic, no gene assigned.
- thiomethyl-sulphoxide-conjugate-acetaminophen [extracellular space] <=> thiomethyl-sulphoxide-conjugate-acetaminophen [periplasm]. thiomethyl-sulphoxide-conjugate-acetaminophen diffusion extracellular to periplasm, no gene assigned.
- Thymidine [extracellular space] <=> Thymidine [periplasm]. Thymidine diffusion extracellular to periplasm, no gene assigned.
- proton [periplasm] + Thymidine [periplasm] <=> proton [cytosol] + Thymidine [cytosol]. Thymidine Transport in via Proton Symport Reversible, periplasmatic, no gene assigned.
- Tolfenamic Acid 1A [cytosol] => Tolfenamic Acid 1A [periplasm]. beta-glucuronidase reaction product export Tolfenamic Acid 1A, periplasmatic, no gene assigned.
- Tolfenamic Acid 1A [extracellular space] <=> Tolfenamic Acid 1A [periplasm]. Tolfenamic Acid 1A diffusion extracellular to periplasm, no gene assigned.
- Tolfenamic Acid 1B [cytosol] => Tolfenamic Acid 1B [periplasm]. beta-glucuronidase reaction product export Tolfenamic Acid 1B, periplasmatic, no gene assigned.
- Tolfenamic Acid 1B [extracellular space] <=> Tolfenamic Acid 1B [periplasm]. Tolfenamic Acid 1B diffusion extracellular to periplasm, no gene assigned.
- Tolfenamic Acid 1X [cytosol] => Tolfenamic Acid 1X [periplasm]. beta-glucuronidase reaction product export Tolfenamic Acid 1X, periplasmatic, no gene assigned.
- Tolfenamic Acid 1X [extracellular space] <=> Tolfenamic Acid 1X [periplasm]. Tolfenamic Acid 1X diffusion extracellular to periplasm, no gene assigned.
- Tolfenamic Acid 2A [cytosol] => Tolfenamic Acid 2A [periplasm]. beta-glucuronidase reaction product export Tolfenamic Acid 2A, periplasmatic, no gene assigned.
- Tolfenamic Acid 2A [extracellular space] <=> Tolfenamic Acid 2A [periplasm]. Tolfenamic Acid 2A diffusion extracellular to periplasm, no gene assigned.
- Tolfenamic Acid 2 [cytosol] => Tolfenamic Acid 2 [periplasm]. beta-glucuronidase reaction product export Tolfenamic Acid 2, periplasmatic, no gene assigned.
- Tolfenamic Acid 2 [extracellular space] <=> Tolfenamic Acid 2 [periplasm]. Tolfenamic Acid 2 diffusion extracellular to periplasm, no gene assigned.
- Tolfenamic Acid 3 [cytosol] => Tolfenamic Acid 3 [periplasm]. beta-glucuronidase reaction product export Tolfenamic Acid 3, periplasmatic, no gene assigned.
- Tolfenamic Acid 3 [extracellular space] <=> Tolfenamic Acid 3 [periplasm]. Tolfenamic Acid 3 diffusion extracellular to periplasm, no gene assigned.
- Tolfenamic Acid 4 [cytosol] => Tolfenamic Acid 4 [periplasm]. beta-glucuronidase reaction product export Tolfenamic Acid 4, periplasmatic, no gene assigned.
- Tolfenamic Acid 4 [extracellular space] <=> Tolfenamic Acid 4 [periplasm]. Tolfenamic Acid 4 diffusion extracellular to periplasm, no gene assigned.
- N-(2-Hydroxymethyl-3-Chlorophenyl)-Anthranilic Acid [extracellular space] <=> N-(2-Hydroxymethyl-3-Chlorophenyl)-Anthranilic Acid [periplasm]. N-(2-Hydroxymethyl-3-Chlorophenyl)-Anthranilic Acid  diffusion extracellular to periplasm, no gene assigned.
- proton [periplasm] + N-(2-Hydroxymethyl-3-Chlorophenyl)-Anthranilic Acid [periplasm] => proton [cytosol] + N-(2-Hydroxymethyl-3-Chlorophenyl)-Anthranilic Acid [cytosol]. Glucuronate transport in via proton symport N-(2-Hydroxymethyl-3-Chlorophenyl)-Anthranilic Acid, periplasmatic, no gene assigned.
- N-(2-Hydroxymethyl-3-Chloro-4-Hydroxyphenyl)-Anthranilic Acid [extracellular space] <=> N-(2-Hydroxymethyl-3-Chloro-4-Hydroxyphenyl)-Anthranilic Acid [periplasm]. N-(2-Hydroxymethyl-3-Chloro-4-Hydroxyphenyl)-Anthranilic Acid  diffusion extracellular to periplasm, no gene assigned.
- proton [periplasm] + N-(2-Hydroxymethyl-3-Chloro-4-Hydroxyphenyl)-Anthranilic Acid [periplasm] => proton [cytosol] + N-(2-Hydroxymethyl-3-Chloro-4-Hydroxyphenyl)-Anthranilic Acid [cytosol]. Glucuronate transport in via proton symport N-(2-Hydroxymethyl-3-Chloro-4-Hydroxyphenyl)-Anthranilic Acid, periplasmatic, no gene assigned.
- N-(2-Formyl-3-Chlorophenyl) Anthranilic Acid [extracellular space] <=> N-(2-Formyl-3-Chlorophenyl) Anthranilic Acid [periplasm]. N-(2-Formyl-3-Chlorophenyl) Anthranilic Acid  diffusion extracellular to periplasm, no gene assigned.
- proton [periplasm] + N-(2-Formyl-3-Chlorophenyl) Anthranilic Acid [periplasm] => proton [cytosol] + N-(2-Formyl-3-Chlorophenyl) Anthranilic Acid [cytosol]. Glucuronate transport in via proton symport N-(2-Formyl-3-Chlorophenyl) Anthranilic Acid, periplasmatic, no gene assigned.
- Tolfenamic Acid M4A [extracellular space] <=> Tolfenamic Acid M4A [periplasm]. Tolfenamic Acid M4A diffusion extracellular to periplasm, no gene assigned.
- proton [periplasm] + Tolfenamic Acid M4A [periplasm] => proton [cytosol] + Tolfenamic Acid M4A [cytosol]. Glucuronate transport in via proton symport Tolfenamic Acid M4A, periplasmatic, no gene assigned.
- N-(2-Methyl-3- Chloro-4-Hydroxyphenyl)-Anthranilic Acid [extracellular space] <=> N-(2-Methyl-3- Chloro-4-Hydroxyphenyl)-Anthranilic Acid [periplasm]. N-(2-Methyl-3- Chloro-4-Hydroxyphenyl)-Anthranilic Acid  diffusion extracellular to periplasm, no gene assigned.
- proton [periplasm] + N-(2-Methyl-3- Chloro-4-Hydroxyphenyl)-Anthranilic Acid [periplasm] => proton [cytosol] + N-(2-Methyl-3- Chloro-4-Hydroxyphenyl)-Anthranilic Acid [cytosol]. Glucuronate transport in via proton symport N-(2-Methyl-3- Chloro-4-Hydroxyphenyl)-Anthranilic Acid, periplasmatic, no gene assigned.
- Tolfenamic Acid M5A [extracellular space] <=> Tolfenamic Acid M5A [periplasm]. Tolfenamic Acid M5A diffusion extracellular to periplasm, no gene assigned.
- proton [periplasm] + Tolfenamic Acid M5A [periplasm] => proton [cytosol] + Tolfenamic Acid M5A [cytosol]. Glucuronate transport in via proton symport Tolfenamic Acid M5A, periplasmatic, no gene assigned.
- Tolfenamic Acid M5B [extracellular space] <=> Tolfenamic Acid M5B [periplasm]. Tolfenamic Acid M5B diffusion extracellular to periplasm, no gene assigned.
- proton [periplasm] + Tolfenamic Acid M5B [periplasm] => proton [cytosol] + Tolfenamic Acid M5B [cytosol]. Glucuronate transport in via proton symport Tolfenamic Acid M5B, periplasmatic, no gene assigned.
- N-(2-Methyl-3-Chloro-5-Hydroxyphenyl)-Anthranilic Acid [extracellular space] <=> N-(2-Methyl-3-Chloro-5-Hydroxyphenyl)-Anthranilic Acid [periplasm]. N-(2-Methyl-3-Chloro-5-Hydroxyphenyl)-Anthranilic Acid  diffusion extracellular to periplasm, no gene assigned.
- proton [periplasm] + N-(2-Methyl-3-Chloro-5-Hydroxyphenyl)-Anthranilic Acid [periplasm] => proton [cytosol] + N-(2-Methyl-3-Chloro-5-Hydroxyphenyl)-Anthranilic Acid [cytosol]. Glucuronate transport in via proton symport N-(2-Methyl-3-Chloro-5-Hydroxyphenyl)-Anthranilic Acid, periplasmatic, no gene assigned.
- N-(2-Methyl-3-Chloro-5-Hydroxyphenyl)-Anthranilic Acid [cytosol] => N-(2-Methyl-3-Chloro-5-Hydroxyphenyl)-Anthranilic Acid [periplasm]. beta-glucuronidase reaction product export N-(2-Methyl-3-Chloro-5-Hydroxyphenyl)-Anthranilic Acid, periplasmatic, no gene assigned.
- N-(2-Carboxy-3-Chlorophenyl)-Anthranilic Acid [extracellular space] <=> N-(2-Carboxy-3-Chlorophenyl)-Anthranilic Acid [periplasm]. N-(2-Carboxy-3-Chlorophenyl)-Anthranilic Acid  diffusion extracellular to periplasm, no gene assigned.
- proton [periplasm] + N-(2-Carboxy-3-Chlorophenyl)-Anthranilic Acid [periplasm] => proton [cytosol] + N-(2-Carboxy-3-Chlorophenyl)-Anthranilic Acid [cytosol]. Glucuronate transport in via proton symport N-(2-Carboxy-3-Chlorophenyl)-Anthranilic Acid, periplasmatic, no gene assigned.
- N-(2-Methyl-3-Chloro-4-Metoxyphenyl)-Anthranilic Acid [extracellular space] <=> N-(2-Methyl-3-Chloro-4-Metoxyphenyl)-Anthranilic Acid [periplasm]. N-(2-Methyl-3-Chloro-4-Metoxyphenyl)-Anthranilic Acid  diffusion extracellular to periplasm, no gene assigned.
- proton [periplasm] + N-(2-Methyl-3-Chloro-4-Metoxyphenyl)-Anthranilic Acid [periplasm] => proton [cytosol] + N-(2-Methyl-3-Chloro-4-Metoxyphenyl)-Anthranilic Acid [cytosol]. Glucuronate transport in via proton symport N-(2-Methyl-3-Chloro-4-Metoxyphenyl)-Anthranilic Acid, periplasmatic, no gene assigned.
- Tolfenamic Acid [cytosol] => Tolfenamic Acid [periplasm]. beta-glucuronidase reaction product export Tolfenamic Acid, periplasmatic, no gene assigned.
- Tolfenamic Acid [extracellular space] <=> Tolfenamic Acid [periplasm]. Tolfenamic Acid diffusion extracellular to periplasm, no gene assigned.
- Telmisartan Glucuronide [extracellular space] <=> Telmisartan Glucuronide [periplasm]. Telmisartan Glucuronide diffusion extracellular to periplasm, no gene assigned.
- proton [periplasm] + Telmisartan Glucuronide [periplasm] => proton [cytosol] + Telmisartan Glucuronide [cytosol]. Glucuronate transport in via proton symport Telmisartan Glucuronide, periplasmatic, no gene assigned.
- Telmisartan [cytosol] => Telmisartan [periplasm]. beta-glucuronidase reaction product export Telmisartan, periplasmatic, no gene assigned.
- Telmisartan [extracellular space] <=> Telmisartan [periplasm]. Telmisartan diffusion extracellular to periplasm, no gene assigned.
- thiomethyl-conjugate-acetaminophen [cytosol] => thiomethyl-conjugate-acetaminophen [periplasm]. beta-glucuronidase reaction product export thiomethyl-conjugate-acetaminophen, periplasmatic, no gene assigned.
- thiomethyl-conjugate-acetaminophen [extracellular space] <=> thiomethyl-conjugate-acetaminophen [periplasm]. thiomethyl-conjugate-acetaminophen diffusion extracellular to periplasm, no gene assigned.
- Trimethylamine N-oxide [extracellular space] <=> Trimethylamine N-oxide [periplasm]. Trimethylamine N-oxide diffusion extracellular to periplasm, no gene assigned.
- trimethylamine [extracellular space] <=> trimethylamine [periplasm]. trimethylamine diffusion extracellular to periplasm, no gene assigned.
- Tolcapone N-Acetyl Amino Glucuronide [extracellular space] <=> Tolcapone N-Acetyl Amino Glucuronide [periplasm]. Tolcapone N-Acetyl Amino Glucuronide diffusion extracellular to periplasm, no gene assigned.
- proton [periplasm] + Tolcapone N-Acetyl Amino Glucuronide [periplasm] => proton [cytosol] + Tolcapone N-Acetyl Amino Glucuronide [cytosol]. Glucuronate transport in via proton symport Tolcapone N-Acetyl Amino Glucuronide, periplasmatic, no gene assigned.
- Tolcapone N-Acetyl Amino Metabolite [cytosol] => Tolcapone N-Acetyl Amino Metabolite [periplasm]. beta-glucuronidase reaction product export Tolcapone N-Acetyl Amino Metabolite, periplasmatic, no gene assigned.
- Tolcapone N-Acetyl Amino Metabolite [extracellular space] <=> Tolcapone N-Acetyl Amino Metabolite [periplasm]. Tolcapone N-Acetyl Amino Metabolite diffusion extracellular to periplasm, no gene assigned.
- Tolcapone Amine Glucuronide [extracellular space] <=> Tolcapone Amine Glucuronide [periplasm]. Tolcapone Amine Glucuronide diffusion extracellular to periplasm, no gene assigned.
- proton [periplasm] + Tolcapone Amine Glucuronide [periplasm] => proton [cytosol] + Tolcapone Amine Glucuronide [cytosol]. Glucuronate transport in via proton symport Tolcapone Amine Glucuronide, periplasmatic, no gene assigned.
- Tolcapone Amine Derivative [cytosol] => Tolcapone Amine Derivative [periplasm]. beta-glucuronidase reaction product export Tolcapone Amine Derivative, periplasmatic, no gene assigned.
- Tolcapone Amine Derivative [extracellular space] <=> Tolcapone Amine Derivative [periplasm]. Tolcapone Amine Derivative diffusion extracellular to periplasm, no gene assigned.
- Tolcapone 3-Beta-D-Glucuronide [extracellular space] <=> Tolcapone 3-Beta-D-Glucuronide [periplasm]. Tolcapone 3-Beta-D-Glucuronide diffusion extracellular to periplasm, no gene assigned.
- proton [periplasm] + Tolcapone 3-Beta-D-Glucuronide [periplasm] => proton [cytosol] + Tolcapone 3-Beta-D-Glucuronide [cytosol]. Glucuronate transport in via proton symport Tolcapone 3-Beta-D-Glucuronide, periplasmatic, no gene assigned.
- Tolcapone [cytosol] => Tolcapone [periplasm]. beta-glucuronidase reaction product export Tolcapone?Ñ?è, periplasmatic, no gene assigned.
- Tolcapone [extracellular space] <=> Tolcapone [periplasm]. Tolcapone?Ñ?è diffusion extracellular to periplasm, no gene assigned.
- Tempol Hydroxylamine [cytosol] => Tempol Hydroxylamine [periplasm]. beta-glucuronidase reaction product export Tempol Hydroxylamine, periplasmatic, no gene assigned.
- Tempol Hydroxylamine [extracellular space] <=> Tempol Hydroxylamine [periplasm]. Tempol Hydroxylamine diffusion extracellular to periplasm, no gene assigned.
- Tempol 1-O-Glucuronide And 4-O-Glucoside [extracellular space] <=> Tempol 1-O-Glucuronide And 4-O-Glucoside [periplasm]. Tempol 1-O-Glucuronide And 4-O-Glucoside diffusion extracellular to periplasm, no gene assigned.
- proton [periplasm] + Tempol 1-O-Glucuronide And 4-O-Glucoside [periplasm] => proton [cytosol] + Tempol 1-O-Glucuronide And 4-O-Glucoside [cytosol]. Glucuronate transport in via proton symport Tempol 1-O-Glucuronide And 4-O-Glucoside, periplasmatic, no gene assigned.
- Tempol 4-O-Glucuronide [extracellular space] <=> Tempol 4-O-Glucuronide [periplasm]. Tempol 4-O-Glucuronide diffusion extracellular to periplasm, no gene assigned.
- proton [periplasm] + Tempol 4-O-Glucuronide [periplasm] => proton [cytosol] + Tempol 4-O-Glucuronide [cytosol]. Glucuronate transport in via proton symport Tempol 4-O-Glucuronide, periplasmatic, no gene assigned.
- Tempol 4-O-Glucoside [cytosol] => Tempol 4-O-Glucoside [periplasm]. beta-glucuronidase reaction product export Tempol 4-O-Glucoside, periplasmatic, no gene assigned.
- Tempol 4-O-Glucoside [extracellular space] <=> Tempol 4-O-Glucoside [periplasm]. Tempol 4-O-Glucoside diffusion extracellular to periplasm, no gene assigned.
- Trehalose [extracellular space] <=> Trehalose [periplasm]. Trehalose diffusion extracellular to periplasm, no gene assigned.
- Phosphoenolpyruvate [cytosol] + Trehalose [periplasm] => Pyruvate [cytosol] + alpha,alpha-Trehalose 6-phosphate [cytosol]. trehalose transport via PEP:Pyr PTS, periplasmatic (EC 2.7.1.69), no gene assigned.
- L-tryptophan [extracellular space] <=> L-tryptophan [periplasm]. L-tryptophan diffusion extracellular to periplasm, no gene assigned.
- proton [periplasm] + L-tryptophan [periplasm] <=> proton [cytosol] + L-tryptophan [cytosol]. L-tryptophan reversible transport via proton symport, periplasmatic, no gene assigned.
- thiomethyl-sulphoxide-acetaminophen-glucuronide [extracellular space] <=> thiomethyl-sulphoxide-acetaminophen-glucuronide [periplasm]. thiomethyl-sulphoxide-acetaminophen-glucuronide diffusion extracellular to periplasm, no gene assigned.
- proton [periplasm] + thiomethyl-sulphoxide-acetaminophen-glucuronide [periplasm] => proton [cytosol] + thiomethyl-sulphoxide-acetaminophen-glucuronide [cytosol]. Glucuronate transport in via proton symport thiomethyl-sulphoxide-acetaminophen-glucuronide, periplasmatic, no gene assigned.
- thiosulfate(2-) [extracellular space] <=> thiosulfate(2-) [periplasm]. thiosulfate(2-) diffusion extracellular to periplasm, no gene assigned.
- ATP [cytosol] + Water [cytosol] + thiosulfate(2-) [periplasm] => ADP [cytosol] + proton [cytosol] + hydrogenphosphate [cytosol] + thiosulfate(2-) [cytosol]. thiosulfate transport via ABC system, periplasmatic (EC 3.6.3.25), no gene assigned.
- tetradecanoate (n-C14:0) [extracellular space] <=> tetradecanoate (n-C14:0) [periplasm]. tetradecanoate (n-C14:0) diffusion extracellular to periplasm, no gene assigned.
- proton [periplasm] + tetradecanoate (n-C14:0) [periplasm] => proton [cytosol] + tetradecanoate (n-C14:0) [cytosol]. Tetradecanoate transport via proton symport, periplasmatic, no gene assigned.
- L-tyrosine [extracellular space] <=> L-tyrosine [periplasm]. L-tyrosine diffusion extracellular to periplasm, no gene assigned.
- proton [periplasm] + L-tyrosine [periplasm] <=> proton [cytosol] + L-tyrosine [cytosol]. L-tyrosine reversible transport via proton symport, periplasmatic, no gene assigned.
- uracil [extracellular space] <=> uracil [periplasm]. uracil diffusion extracellular to periplasm, no gene assigned.
- proton [periplasm] + uracil [periplasm] => proton [cytosol] + uracil [cytosol]. uracil transport in via proton symport, periplasmatic, no gene assigned.
- Urea [extracellular space] <=> Urea [periplasm]. Urea diffusion extracellular to periplasm, no gene assigned.
- Urea [periplasm] <=> Urea [cytosol]. Urea Transport via Facilitate Diffusion, periplasmatic, no gene assigned.
- Uridine [extracellular space] <=> Uridine [periplasm]. Uridine diffusion extracellular to periplasm, no gene assigned.
- proton [periplasm] + Uridine [periplasm] <=> proton [cytosol] + Uridine [cytosol]. Uridine Transport in via Proton Symport Reversible, periplasmatic, no gene assigned.
- L-valine [extracellular space] <=> L-valine [periplasm]. L-valine diffusion extracellular to periplasm, no gene assigned.
- ATP [cytosol] + Water [cytosol] + L-valine [periplasm] => ADP [cytosol] + proton [cytosol] + hydrogenphosphate [cytosol] + L-valine [cytosol]. L-valine transport via ABC system, periplasmatic, no gene assigned.
- proton [periplasm] + L-valine [periplasm] <=> proton [cytosol] + L-valine [cytosol]. L-valine reversible transport via proton symport, periplasmatic, no gene assigned.
- Xanthine [extracellular space] <=> Xanthine [periplasm]. Xanthine diffusion extracellular to periplasm, no gene assigned.
- proton [periplasm] + Xanthine [periplasm] => proton [cytosol] + Xanthine [cytosol]. xanthine transport in via proton symport, periplasmatic, no gene assigned.
- xanthosine [extracellular space] <=> xanthosine [periplasm]. xanthosine diffusion extracellular to periplasm, no gene assigned.
- proton [periplasm] + xanthosine [periplasm] <=> proton [cytosol] + xanthosine [cytosol]. Xanthosine transport via proton symport (periplasm), periplasmatic, no gene assigned.
- aldehydo-D-xylose [extracellular space] <=> aldehydo-D-xylose [periplasm]. aldehydo-D-xylose diffusion extracellular to periplasm, no gene assigned.
- ATP [cytosol] + Water [cytosol] + aldehydo-D-xylose [periplasm] => ADP [cytosol] + proton [cytosol] + hydrogenphosphate [cytosol] + aldehydo-D-xylose [cytosol]. D-xylose transport via ABC system, periplasmatic, no gene assigned.
- aldehydo-D-xylose [periplasm] <=> aldehydo-D-xylose [cytosol]. D-Xylose Reversible Transport, periplasmatic, no gene assigned.
- Zinc [extracellular space] <=> Zinc [periplasm]. Zinc diffusion extracellular to periplasm, no gene assigned.
- ATP [cytosol] + Water [cytosol] + Zinc [periplasm] => ADP [cytosol] + proton [cytosol] + hydrogenphosphate [cytosol] + Zinc [cytosol]. zinc transport via ABC system, periplasmatic (EC 3.6.3.5), no gene assigned.